Organism: Escherichia coli
Category: Metabolite Pathway / Metabolic

Summary:
Phospholipids are membrane components in E. coli. The major phospholipids of E. coli are phosphatidylethanolamine, phosphatidylglycerol, and cardiolipin. All phospholipids contain sn-glycerol-3-phosphate esterified with fatty acids at the sn-1 and sn-2 positions. The reaction starts from a glycerone phosphate (dihydroxyacetone phosphate) produced in glycolysis. The glycerone phosphate is transformed into an sn-glycerol 3-phosphate (glycerol 3 phosphate) by NADPH-driven glycerol-3-phosphate dehydrogenase. sn-Glycerol 3-phosphate is transformed to a 1-acyl-sn-glycerol 3-phosphate (lysophosphatidic acid). This can be achieved by an sn-glycerol-3-phosphate acyltransferase that interacts either with a long-chain acyl-CoA or with an acyl-[acp]. The 1-acyl-sn-glycerol 3-phosphate is transformed into a 1,2-diacyl-sn-glycerol 3-phosphate (phosphatidic acid) through a 1-acylglycerol-3-phosphate O-acyltransferase. This compound is then converted into a CPD-diacylglycerol through a CTP phosphatidate cytididyltransferase. CPD-diacylglycerol can be transformed either into an L-1-phosphatidylserine or an L-1-phosphatidylglycerol-phosphate through a phosphatidylserine synthase or a phosphatidylglycerophosphate synthase, respectively. The L-1-phosphatidylserine transforms into L-1-phosphatidylethanolamine through a phosphatidylserine decarboxylase. On the other hand, L-1-phosphatidylglycerol-phosphate gets transformed into an L-1-phosphatidyl-glycerol through a phosphatidylglycerophosphatase. These 2 products combine to produce a cardiolipin and an ethanolamine. The L-1 phosphatidyl-glycerol can also interact with cardiolipin synthase resulting in a glycerol and a cardiolipin.

Reactions and transport:
1. Dihydroxyacetone phosphate + Hydrogen Ion + NADPH => NADP + Glycerol 3-phosphate; enzyme: glycerol-3-phosphate dehydrogenase (aerobic) (gpsA); EC 1.1.1.94
2. Acyl carrier protein (acpP) + Glycerol 3-phosphate => Acyl carrier protein (acpP) + LPA(18:1(9Z)/0:0); enzyme: Glycerol-3-phosphate acyltransferase (plsB)
3. LPA(18:1(9Z)/0:0) + Stearoyl-CoA => Coenzyme A + DG(19:1(9Z)/18:1(9Z)/0:0); enzyme: 1-acyl-sn-glycerol-3-phosphate acyltransferase (plsC)
4. Cytidine triphosphate + Hydrogen Ion + DG(19:1(9Z)/18:1(9Z)/0:0) => CDP-DG(19:1(9Z)/18:1(9Z)) + Pyrophosphate; enzyme: Phosphatidate cytidylyltransferase (cdsA)
5. CDP-DG(19:1(9Z)/18:1(9Z)) + Glycerol 3-phosphate => Cytidine monophosphate + Hydrogen Ion + PGP(18:1(9Z)/18:1(9Z)); enzyme: CDP-diacylglycerol--glycerol-3-phosphate 3-phosphatidyltransferase (pgsA)
6. CDP-DG(19:1(9Z)/18:1(9Z)) + L-Serine => Cytidine monophosphate + Hydrogen Ion + PS(19:iso/18:1(9Z)); enzyme: CDP-diacylglycerol--serine O-phosphatidyltransferase (pssA)
7. Acyl carrier protein (acpP) + LPA(18:1(9Z)/0:0) => Acyl carrier protein (acpP) + DG(19:1(9Z)/18:1(9Z)/0:0); enzyme: 1-acyl-sn-glycerol-3-phosphate acyltransferase (plsC)
8. Octadecenoyl-CoA (N-C18:1CoA) + Glycerol 3-phosphate => Coenzyme A + LPA(18:1(9Z)/0:0); enzyme: Glycerol-3-phosphate acyltransferase (plsB)
9. Water + PGP(16:0/16:0) => PG(15:0/16:1) + Phosphate; enzyme: phosphatidylglycerophosphatase (pgpB, pgpA)
10. Hydrogen Ion + PS(18:1(9Z)/16:0) => PE(18:1(9Z)/15:0) + Carbon dioxide; enzyme: Phosphatidylserine decarboxylase proenzyme (psd)
11. PG(15:0/16:1) + PE(18:1(9Z)/15:0) => Ethanolamine + CL(15:0cyclo/15:0cyclo/14:0/18:1(9Z)); enzyme: cardiolipin synthase c (clsC)

Linked pathways:
glycolysis and pyruvate dehydrogenase (SMP00807)

Proteins:
1-acyl-sn-glycerol-3-phosphate acyltransferase (plsC, P26647); Glycerol-3-phosphate dehydrogenase [NAD(P)+] (gpsA, P0A6S7); Phosphatidylglycerophosphatase A (pgpA, P18200); CDP-diacylglycerol--serine O-phosphatidyltransferase (pssA, P23830); Acyl carrier protein (acpP, P0A6A8); Glycerol-3-phosphate acyltransferase (plsB, P0A7A7); CDP-diacylglycerol--glycerol-3-phosphate 3-phosphatidyltransferase (pgsA, P0ABF8); cardiolipin synthase c (clsC, P75919); Phosphatidate cytidylyltransferase (cdsA, P0ABG1); Phosphatidylserine decarboxylase proenzyme (psd, P0A8K1); Phosphatidylglycerophosphatase B (pgpB, P0A924)

Metabolites:
CDP-DG(19:1(9Z)/18:1(9Z)); CL(15:0cyclo/15:0cyclo/14:0/18:1(9Z)); Carbon dioxide; Coenzyme A; Cytidine monophosphate; Cytidine triphosphate; DG(19:1(9Z)/18:1(9Z)/0:0); Dihydroxyacetone phosphate; Ethanolamine; Glycerol 3-phosphate; Hydrogen Ion; L-Serine; LPA(18:1(9Z)/0:0); NADP; NADPH; Octadecenoyl-CoA (N-C18:1CoA); PE(18:1(9Z)/15:0); PG(15:0/16:1); PGP(16:0/16:0); PGP(18:1(9Z)/18:1(9Z)); PS(18:1(9Z)/16:0); PS(19:iso/18:1(9Z)); Phosphate; Pyrophosphate; Stearoyl-CoA; Water

References:
PMID 26443744, PMID 8041620, PMID 9278503, PMID 16738553, PMID 10074094, PMID 6251087, PMID 6997313, PMID 1557036, PMID 2995358, PMID 2002065, PMID 9205837, PMID 3042771, PMID 7610040, PMID 3003065, PMID 8195097, PMID 9097040, PMID 2846511, PMID 8940025

Pathway: Phospholipid Biosynthesis CL(15:0cycw5/15:0cycw5/14:0/18:1(9Z)) (SMP0001077, PW001061)